Alanine, aspartate and glutamate metabolism in an organism or community that the file does not name
Subsystem of bin24.fa_assembly.RAST.mdl (vicru93/Community-scale-metabolic-modelling-in-AD), a genome-scale metabolic model of an organism or community that the file does not name. It holds 8 reactions and 8 genes.
The model file names no subsystems; reactions are grouped by the subsystem or pathway that their identifiers have in BiGG, VMH, KEGG or MetaCyc, so a group may be only a fragment of its pathway.

- ATP + NH3 + L-Aspartate → PPi + AMP + 2 H+ + L-Asparagine in the cytosol. L-Aspartate:ammonia ligase (AMP-forming) (EC 6.3.1.1, 6.3.5.4), no gene assigned. Rhea 11375, 11373; KEGG R00483; MetaNetX MNXR96060.
- NADH + NH3 + Pyruvate + H+ → H2O + NAD + L-Alanine in the cytosol. L-Alanine:NAD+ oxidoreductase (deaminating) (EC 1.4.1.1), no gene assigned. Rhea 18408; KEGG R00396; MetaNetX MNXR95687.
- Citrulline + ATP + L-Aspartate → PPi + AMP + 2 H+ + L-Argininosuccinate in the cytosol. L-Citrulline:L-aspartate ligase (AMP-forming) (EC 6.3.4.5), no gene assigned. Rhea 10935, 10933; KEGG R01954; MetaNetX MNXR95949, MNXR141914.
- L-Argininosuccinate → L-Arginine + Fumarate in the cytosol. 2-(Nomega-L-arginino)succinate arginine-lyase (fumarate-forming) (EC 4.3.2.1), no gene assigned. Rhea 24023; KEGG R01086; MetaNetX MNXR95948.
- L-Glutamine + D-fructose-6-phosphate ⇌ L-Glutamate + D-Glucosamine phosphate in the cytosol. L-glutamine:D-fructose-6-phosphate isomerase (deaminating) (EC 2.6.1.16), encoded by bin24.fa_assembly.RAST.CDS.566_mRNA and bin24.fa_assembly.RAST.CDS.660_mRNA and bin24.fa_assembly.RAST.CDS.566 and bin24.fa_assembly.RAST.CDS.660. Rhea 13238, 13240; KEGG R00768; MetaNetX MNXR138476.
- H2O + NADP + L-Glutamate ⇌ NADPH + NH3 + 2-Oxoglutarate + H+ in the cytosol. L-Glutamate:NADP+ oxidoreductase (deaminating) (EC 1.4.1.3, 1.4.1.4), encoded by (bin24.fa_assembly.RAST.CDS.83 and bin24.fa_assembly.RAST.CDS.83_mRNA) or (bin24.fa_assembly.RAST.CDS.116_mRNA and bin24.fa_assembly.RAST.CDS.116). Rhea 11615; KEGG R00248; MetaNetX MNXR100086.
- NADP + 2 L-Glutamate ⇌ NADPH + 2-Oxoglutarate + L-Glutamine + H+ in the cytosol. L-Glutamate:NADP+ oxidoreductase (transaminating) (EC 1.4.1.13), encoded by bin24.fa_assembly.RAST.CDS.116_mRNA and bin24.fa_assembly.RAST.CDS.116. Rhea 15504, 15503; KEGG R00114; MetaNetX MNXR100291.
- NADH + 2-Oxoglutarate + L-Glutamine + H+ → NAD + 2 L-Glutamate in the cytosol. L-glutamate:NAD+ oxidoreductase (transaminating) (EC 1.4.1.14), no gene assigned. Rhea 13755, 13756; KEGG R00093; MetaNetX MNXR100289.

Genes: bin24.fa_assembly.RAST.CDS.566_mRNA, bin24.fa_assembly.RAST.CDS.660_mRNA, bin24.fa_assembly.RAST.CDS.566, bin24.fa_assembly.RAST.CDS.660, bin24.fa_assembly.RAST.CDS.83, bin24.fa_assembly.RAST.CDS.83_mRNA, bin24.fa_assembly.RAST.CDS.116_mRNA, bin24.fa_assembly.RAST.CDS.116